Biotin metabolism in Komagataella pastoris
Subsystem of Pichia pastoris (Schwebus/DTU_Biobuilders_2021), a genome-scale metabolic model of Komagataella pastoris. It holds 4 reactions and 3 genes.

reaction | equation | compartment | EC | gene rule | PMID
dethiobiotin:sulfur sulfurtransferase | 2 H+_H + 2 S-Adenosyl-L-methionine_C15H22N6O5S + Dethiobiotin_C10H18N2O3 + Sulfur_S -> 2 L-Methionine_C5H11NO2S + Biotin_C10H16N2O3S + 2 5'-Deoxyadenosine_C10H13N5O3 | cytosol | - | PAS_chr1-3_0052 | -
biotin:CoA ligase (AMP-forming); | ATP_C10H16N5O13P3 + Biotin_C10H16N2O3S -> Diphosphate_P2H4O7 + Biotinyl-5'-AMP_C20H28N7O9PS | cytosol | - | PAS_chr3_0569 | -
Biotinyl-5'-AMP:apo-[carboxylase] ligase (AMP-forming) | Biotinyl-5'-AMP_C20H28N7O9PS + Apo-[carboxylase]_C7H13N3O2R2 -> AMP_C10H14N5O7P + Holo-[carboxylase]_C17H27N5O4SR2 | cytosol | - | PAS_chr3_0569 | -
Hydrolase | 2 H2O_H2O + Holo-[carboxylase]_C17H27N5O4SR2 -> N6-D-Biotinyl-L-lysine_C16H28N4O4S + 2 Peptide_C2H4NO2R(C2H2NOR)n | cytosol | - | PAS_chr1-4_0187 | -

Genes: PAS_chr1-3_0052, PAS_chr1-4_0187, PAS_chr3_0569